D-Arginine and D-ornithine metabolism in an organism or community that the file does not name
Subsystem of S98_minglc_871_04-11-2021 (andreas-wagner-uzh/community-assembly-2022), a genome-scale metabolic model of an organism or community that the file does not name. It holds 5 reactions.
The model file names no subsystems; reactions are grouped by the subsystem or pathway that their identifiers have in BiGG, VMH, KEGG or MetaCyc, so a group may be only a fragment of its pathway.

1. L-Arginine racemase (R00567)
   L-Arginine <-> D-Arginine  (cytosol)

2. D-Arginine amidinohydrolase (R02458)
   H2O + D-Arginine -> urea + D-Ornithine  (cytosol)

3. L-Ornithine racemase (R00672)
   Ornithine <-> D-Ornithine  (cytosol)

4. D-Ornithine 4,5-aminomutase (R02461)
   D-Ornithine <-> 2,4-Diaminopentanoate  (cytosol)

5. D-threo-2,4-diaminopentanoate:NAD+ oxidoreductase (deaminating) (R04200)
   H2O + NAD + 2,4-Diaminopentanoate <-> NADH + NH3 + H+ + 2-Amino-4-oxopentanoate  (cytosol)